One subsystem of Gut microbiome atlas model msp_0610, a genome-scale metabolic model of Fusobacterium nucleatum subsp. animalis (metagenomic species pangenome msp_0610): 16 reactions.
The model file names no subsystems; reactions are grouped by the subsystem or pathway that their identifiers have in BiGG, VMH, KEGG or MetaCyc, so a group may be only a fragment of its pathway.

1. UDPglucose 4-epimerase, EC 5.1.3.2
   UDP-glucose ⇌ UDP-galactose  (cytosol)

2. UDP-D-galactopyranose furanomutase, EC 5.4.99.9
   UDP-galactose ⇌ UDP-D-galacto-1,4-furanose  (cytosol)

3. UDPglucose:alpha-D-galactose-1-phosphate uridylyltransferase, EC 2.7.7.12
   UDP-glucose + D-Galactose 1-phosphate ⇌ UDP-galactose + Glucose-1-phosphate  (cytosol)

4. Galactosylglycerol galactohydrolase, EC 3.2.1.22
   H2O + Galactosylglycerol → Glycerol + Galactose  (cytosol)

5. ATP:D-galactose 1-phosphotransferase, EC 2.7.1.6
   ATP + Galactose → ADP + D-Galactose 1-phosphate  (cytosol)

6. 1-alpha-D-Galactosyl-myo-inositol galactohydrolase, EC 3.2.1.22
   H2O + Galactinol → Galactose + L-Inositol  (cytosol)

7. Epimelibiose galactohydrolase, EC 3.2.1.22
   H2O + Epimelibiose → Galactose + D-Mannose  (cytosol)

8. Melibiitol galactohydrolase, EC 3.2.1.22
   H2O + Melibiitol → Galactose + Sorbitol  (cytosol)

9. ATP:D-tagatose-6-phosphate 1-phosphotransferase, EC 2.7.1.11, 2.7.1.144, 2.7.1.145, 2.7.1.56
   ATP + D-Tagatose 6-phosphate → ADP + D-Tagatose 1,6-biphosphate  (cytosol)

10. ITP:D-Tagatose 6-phosphate 1-phosphotransferase, EC 2.7.1.11
   ITP + D-Tagatose 6-phosphate ⇌ IDP + D-Tagatose 1,6-biphosphate  (cytosol)

11. CTP:D-Tagatose 6-phosphate 1-phosphotransferase, EC 2.7.1.11
   CTP + D-Tagatose 6-phosphate → CDP + D-Tagatose 1,6-biphosphate  (cytosol)

12. UTP:D-Tagatose 6-phosphate 1-phosphotransferase, EC 2.7.1.11
   UTP + D-Tagatose 6-phosphate → UDP + D-Tagatose 1,6-biphosphate  (cytosol)

13. a-galactosidase (stachyose), EC 3.2.1.22
   H2O + Stachyose → Galactose + Melitose  (cytosol)

14. Raffinose galactohydrolase, EC 3.2.1.22
   H2O + Melitose → Sucrose + Galactose  (cytosol)

15. rxn03838, EC 3.2.1.22
   H2O + Manninotriose → Galactose + Melibiose  (cytosol)

16. alpha-D-Glucoside glucohydrolase, EC 3.2.1.20, 3.2.1.22
   H2O + Melibiose → D-Glucose + Galactose  (cytosol)

Subsystem: Galactose metabolism